A KEGG organism pathway
Organism: Asticcacaulis sp. DW145 (Prokaryotes > Bacteria > Alphaproteobacteria > Asticcacaulis)
The steps and any description are KEGG's general ones. This genome's genes are matched to them by orthology.
Only part of this genome's gene assignments is listed here.

Reaction sequence 1:
1. D-Galactonate => 2-Dehydro-3-deoxy-D-galactonate. D-Galactonate <=> 2-Dehydro-3-deoxy-D-galactonate + H2O (R03033, EC 4.2.1.6). Catalysed by galactonate dehydratase: dgoD (ATDW_04620).
2. 2-Dehydro-3-deoxy-D-galactonate => 2-Dehydro-3-deoxy-6-phospho-D-galactonate. ATP + 2-Dehydro-3-deoxy-D-galactonate <=> ADP + 2-Dehydro-3-deoxy-6-phospho-D-galactonate (R03387, EC 2.7.1.58). Catalysed by 2-dehydro-3-deoxygalactonokinase: ATDW_08830.
3. 2-Dehydro-3-deoxy-6-phospho-D-galactonate => D-Glyceraldehyde 3-phosphate. 2-Dehydro-3-deoxy-6-phospho-D-galactonate <=> Pyruvate + D-Glyceraldehyde 3-phosphate (R01064, EC 4.1.2.21). Catalysed by 2-dehydro-3-deoxyphosphogalactonate aldolase: ATDW_08820.
4. D-Glyceraldehyde 3-phosphate => 3-Phospho-D-glyceroyl phosphate. D-Glyceraldehyde 3-phosphate + Orthophosphate + NAD+ <=> 3-Phospho-D-glyceroyl phosphate + NADH + H+ (R01061, EC 1.2.1.12). Catalysed by glyceraldehyde 3-phosphate dehydrogenase (phosphorylating): gap (ATDW_14960).
5. 3-Phospho-D-glyceroyl phosphate => 3-Phospho-D-glycerate. ATP + 3-Phospho-D-glycerate <=> ADP + 3-Phospho-D-glyceroyl phosphate (R01512, EC 2.7.2.3). Catalysed by phosphoglycerate kinase: ATDW_14980.

Reaction sequence 2:
1. UDP-glucose <=> UDP-alpha-D-galactose (R00291, EC 5.1.3.2). Catalysed by UDP-glucose 4-epimerase: galE (ATDW_21120), galE (ATDW_21560).
2. UDP-alpha-D-galactose <=> UDP-alpha-D-galactofuranose (R00505, EC 5.4.99.9). Catalysed by UDP-galactopyranose mutase: ATDW_21110.

Further reactions:
D-Galactose <=> alpha-D-Galactose (R10619, EC 5.1.3.3). Catalysed by aldose 1-epimerase: ATDW_17360.
D-Galactose => D-Galactono-1,4-lactone. D-Galactose + NAD+ <=> D-Galactono-1,4-lactone + NADH + H+ (R01094, EC 1.1.1.48). Catalysed by D-galactose 1-dehydrogenase: ATDW_17270.
D-Galactose => D-Galactono-1,4-lactone. D-Galactose + NADP+ <=> D-Galactono-1,4-lactone + NADPH + H+ (R01097, EC 1.1.1.48). Catalysed by D-galactose 1-dehydrogenase: ATDW_17270.
Lactose => alpha-D-Glucose + D-Galactose. Lactose + H2O <=> alpha-D-Glucose + D-Galactose (R01678, EC 3.2.1.23). Catalysed by beta-galactosidase: ATDW_12210, ATDW_27280, ATDW_34230.
Galactan => D-Galactose. Galactan + H2O <=> D-Galactose + Galactan (R01105, EC 3.2.1.23). Catalysed by beta-galactosidase: ATDW_12210, ATDW_27280, ATDW_34230; beta-galactosidase: ATDW_34810.
alpha-D-Galactosyl-(1->3)-1D-myo-inositol <=> D-Galactose + myo-Inositol. alpha-D-Galactosyl-(1->3)-1D-myo-inositol + H2O <=> myo-Inositol + D-Galactose (R01194, EC 3.2.1.22). Catalysed by alpha-galactosidase: ATDW_08150.
Raffinose => Sucrose. Raffinose + H2O <=> D-Galactose + Sucrose (R01103, EC 3.2.1.22). Catalysed by alpha-galactosidase: ATDW_08150.
Sucrose => D-Glucose + D-Fructose. Sucrose + H2O <=> D-Fructose + D-Glucose (R00801, EC 3.2.1.20). Catalysed by alpha-glucosidase: ATDW_34350.
Melibiose => D-Galactose + D-Glucose. Melibiose + H2O <=> D-Galactose + D-Glucose (R01101, EC 3.2.1.22). Catalysed by alpha-galactosidase: ATDW_08150.
Stachyose => D-Galactose + Raffinose. Stachyose + H2O <=> Raffinose + D-Galactose (R03634, EC 3.2.1.22). Catalysed by alpha-galactosidase: ATDW_08150.
D-Gal alpha 1->6D-Gal alpha 1->6D-Glucose => Melibiose + D-Galactose. D-Gal alpha 1->6D-Gal alpha 1->6D-Glucose + H2O <=> D-Galactose + Melibiose (R05549, EC 3.2.1.22). Catalysed by alpha-galactosidase: ATDW_08150.
D-Glucose 1-phosphate <=> UDP-glucose. UTP + D-Glucose 1-phosphate <=> Diphosphate + UDP-glucose (R00289, EC 2.7.7.9). Catalysed by UTP--glucose-1-phosphate uridylyltransferase: galU (ATDW_11690).
D-Glucose 1-phosphate <=> alpha-D-Glucose 6-phosphate (R00959, EC 5.4.2.2). Catalysed by phosphomannomutase / phosphoglucomutase: ATDW_11700.
3-beta-D-Galactosyl-sn-glycerol <=> Glycerol + D-Galactose. 3-beta-D-Galactosyl-sn-glycerol + H2O <=> D-Galactose + Glycerol (R01104, EC 3.2.1.22). Catalysed by alpha-galactosidase: ATDW_08150.
Epimelibiose <=> D-Mannose + D-Galactose. Epimelibiose + H2O <=> D-Mannose + D-Galactose (R01329, EC 3.2.1.22). Catalysed by alpha-galactosidase: ATDW_08150.
Melibiitol <=> D-Sorbitol + D-Galactose. Melibiitol + H2O <=> D-Sorbitol + D-Galactose (R02926, EC 3.2.1.22). Catalysed by alpha-galactosidase: ATDW_08150.

Name of this pathway: Galactose metabolism - Asticcacaulis sp. DW145
KEGG pathway astd00052
Class: Metabolism > Carbohydrate metabolism

Modules complete in this genome:
Galactonate degradation, De Ley-Doudoroff pathway, galactonate => glycerate-3P (M00552)
UDP-Galf biosynthesis, UDP-Glc => UDP-Galf (M01004)
